Butanoate metabolism in Lacticaseibacillus manihotivorans DSM 13343 = JCM 12514
Subsystem of Lactobacillus manihotivorans DSM 13343 = JCM 12514 (Tjmoutinho/Lactobacillus), a genome-scale metabolic model of Lacticaseibacillus manihotivorans DSM 13343 = JCM 12514. It holds 3 reactions and 3 genes.
The model file names no subsystems; reactions are grouped by the subsystem or pathway that their identifiers have in BiGG, VMH, KEGG or MetaCyc, so a group may be only a fragment of its pathway.

1. (R)-Acetoin racemase, EC 5.1.2.4
   ACTN <=> (S)-Acetoin  (cytosol)
   Genes: 1423769_._3_._peg_._59

2. rxn02527, EC 1.1.1.-
   NADH + H+ + Butanal <=> NAD + n-Butanol  (cytosol)
   Genes: 1423769_._3_._peg_._4026

3. Acetoacetate:CoA ligase (AMP-forming), EC 6.2.1.16
   ATP + CoA + Acetoacetate => PPi + AMP + H+ + Acetoacetyl-CoA  (cytosol)
   Genes: 1423769_._3_._peg_._4337